Terpenoid backbone biosynthesis in Saccharomyces cerevisiae S288C
Subsystem of Model Exported from COBRA Toolbox (hongzhonglu/yeast_GEM_multi_omics_analysis), a genome-scale metabolic model of Saccharomyces cerevisiae S288C. It holds 20 reactions and 10 genes.

1. cis-prenyltransferase step 01 (r_0281)
   farnesyl diphosphate + isopentenyl diphosphate => diphosphate + geranylgeranyl diphosphate  (cytoplasm)
   Genes: RER2 [YBR002C] or SRT1 [YMR101C]

2. cis-prenyltransferase step 03 (r_0283)
   isopentenyl diphosphate + pentaprenyl diphosphate => diphosphate + hexaprenyl diphosphate  (cytoplasm)
   Genes: RER2 [YBR002C] or SRT1 [YMR101C]

3. cis-prenyltransferase step 04 (r_0284)
   hexaprenyl diphosphate + isopentenyl diphosphate => diphosphate + heptaprenyl diphosphate  (cytoplasm)
   Genes: RER2 [YBR002C] or SRT1 [YMR101C]

4. cis-prenyltransferase step 05 (r_0285)
   heptaprenyl diphosphate + isopentenyl diphosphate => diphosphate + octaprenyl diphosphate  (cytoplasm)
   Genes: RER2 [YBR002C] or SRT1 [YMR101C]

5. cis-prenyltransferase step 06 (r_0286)
   isopentenyl diphosphate + octaprenyl diphosphate => diphosphate + nonaprenyl diphosphate  (cytoplasm)
   Genes: RER2 [YBR002C] or SRT1 [YMR101C]

6. cis-prenyltransferase step 07 (r_0287)
   isopentenyl diphosphate + nonaprenyl diphosphate => decaprenyl diphosphate + diphosphate  (cytoplasm)
   Genes: RER2 [YBR002C] or SRT1 [YMR101C]

7. cis-prenyltransferase step 08 (r_0288)
   decaprenyl diphosphate + isopentenyl diphosphate => diphosphate + undecaprenyl diphosphate  (cytoplasm)
   Genes: RER2 [YBR002C] or SRT1 [YMR101C]

8. cis-prenyltransferase step 09 (r_0289)
   isopentenyl diphosphate + undecaprenyl diphosphate => diphosphate + dodecaprenyl diphosphate  (cytoplasm)
   Genes: RER2 [YBR002C] or SRT1 [YMR101C]

9. cis-prenyltransferase step 10 (r_0290)
   dodecaprenyl diphosphate + isopentenyl diphosphate => diphosphate + tridecaprenyl diphosphate  (cytoplasm)
   Genes: RER2 [YBR002C] or SRT1 [YMR101C]

10. cis-prenyltransferase step 11 (r_0291)
   isopentenyl diphosphate + tridecaprenyl diphosphate => diphosphate + tetradecaprenyl diphosphate  (cytoplasm)
   Genes: RER2 [YBR002C] or SRT1 [YMR101C]

11. cis-prenyltransferase step 12 (r_0292)
   isopentenyl diphosphate + tetradecaprenyl diphosphate => diphosphate + pentadecaprenyl diphosphate  (cytoplasm)
   Genes: RER2 [YBR002C] or SRT1 [YMR101C]

12. cis-prenyltransferase step 13 (r_0293)
   isopentenyl diphosphate + pentadecaprenyl diphosphate => diphosphate + hexadecaprenyl diphosphate  (cytoplasm)
   Genes: RER2 [YBR002C] or SRT1 [YMR101C]

13. hydroxymethylglutaryl CoA reductase (r_0558)
   3-hydroxy-3-methylglutaryl-CoA + 2 H+ + 2 NADPH => (R)-mevalonate + CoA + 2 NADP(+)  (cytoplasm)
   Genes: HMG2 [YLR450W] or HMG1 [YML075C]
   Note: alternative MetaNetX ID MNXR100659 (PR #220)

14. mevalonate kinase (atp) (r_0735)
   (R)-mevalonate + ATP => (R)-5-phosphomevalonic acid + ADP + H+  (cytoplasm)
   Genes: ERG12 [YMR208W]

15. phosphomevalonate kinase (r_0904)
   (R)-5-phosphomevalonic acid + ATP => (R)-5-diphosphomevalonic acid + ADP  (cytoplasm)
   Genes: ERG8 [YMR220W]

16. mevalonate pyrophoshate decarboxylase (r_0739)
   (R)-5-diphosphomevalonic acid + ATP => ADP + CO2 + isopentenyl diphosphate + phosphate  (cytoplasm)
   Genes: MVD1 [YNR043W]

17. dimethylallyltranstransferase (r_0355)
   isopentenyl diphosphate + prenyl diphosphate(3-) => diphosphate + geranyl diphosphate  (cytoplasm)
   Genes: ERG20 [YJL167W]

18. geranyltranstransferase (r_0462)
   geranyl diphosphate + isopentenyl diphosphate => farnesyl diphosphate + diphosphate  (cytoplasm)
   Genes: ERG20 [YJL167W]

19. isopentenyl-diphosphate D-isomerase (r_0667)
   isopentenyl diphosphate <=> prenyl diphosphate(3-)  (cytoplasm)
   Genes: IDI1 [YPL117C]

20. hydroxymethylglutaryl CoA synthase (r_0560)
   acetoacetyl-CoA + acetyl-CoA + H2O => 3-hydroxy-3-methylglutaryl-CoA + CoA + H+  (cytoplasm)
   Genes: ERG13 [YML126C]